Cardiolipin Biosynthesis CL(a-13:0/a-17:0/i-24:0/i-21:0) (SMP0044608, PW045512)

Organism: Homo sapiens
Category: Disease

Description
Cardiolipin (CL) is an important component of the inner mitochondrial membrane where it constitutes about 20% of the total lipid composition. It is essential for the optimal function of numerous enzymes that are involved in mitochondrial energy metabolism. (Wikipedia) Cardiolipin biosynthesis occurs mainly in the mitochondria, but there also exists an alternative synthesis route for CDP-diacylglycerol that takes place in the endoplasmic reticulum. This second route may supplement this pathway. All membrane-localized enzymes are coloured dark green in the image. First, dihydroxyacetone phosphate (or glycerone phosphate) from glycolysis is used by the cytosolic enzyme glycerol-3-phosphate dehydrogenase [NAD(+)] to synthesize sn-glycerol 3-phosphate. Second, the mitochondrial outer membrane enzyme glycerol-3-phosphate acyltransferase esterifies an acyl-group to the sn-1 position of sn-glycerol 3-phosphate to form 1-acyl-sn-glycerol 3-phosphate (lysophosphatidic acid or LPA). Third, the enzyme 1-acyl-sn-glycerol-3-phosphate acyltransferase converts LPA into phosphatidic acid (PA or 1,2-diacyl-sn-glycerol 3-phosphate) by esterifying an acyl-group to the sn-2 position of the glycerol backbone. PA is then transferred to the inner mitochondrial membrane to continue cardiolipin synthesis. Fourth, magnesium-dependent phosphatidate cytidylyltransferase catalyzes the conversion of PA into CDP-diacylglycerol. Fifth, CDP-diacylglycerol--glycerol-3-phosphate 3-phosphatidyltransferase synthesizes phosphatidylglycerophosphate (PGP). Sixth, phosphatidylglycerophosphatase and protein-tyrosine phosphatase dephosphorylates PGP to form phosphatidylglycerol (PG). Last, cardiolipin synthase catalyzes the synthesis of cardiolipin by transferring a phosphatidyl group from a second CDP-diacylglycerol to PG. It requires a divalent metal cation cofactor. Newly synthesized cardiolipins undergo remodeling, a process carried out by the enzyme tafazzin. A mutated tafazzin gene disrupts this post-synthetic remodeling and causes Barth syndrome (BTHS), an X-linked human disease (PMID: 16973164). BTHS patients seem to lack acyl specificity and consequently, many potential cardiolipin species can exist (PMID: 16226238).

Reactions and transport
1. NADH + Dihydroxyacetone phosphate + Hydrogen Ion => NAD + Glycerol 3-phosphate; enzyme: Glycerol-3-phosphate dehydrogenase [NAD(+)], cytoplasmic (GPD1)
2. Anteisotridecanoyl-CoA + Glycerol 3-phosphate => Coenzyme A + LPA(a-13:0/0:0); enzyme: Glycerol-3-phosphate acyltransferase 1, mitochondrial (GPAM)
3. Anteisoheptadecanoyl-CoA + LPA(a-13:0/0:0) => Coenzyme A + PA(a-13:0/a-17:0); enzyme: 1-acyl-sn-glycerol-3-phosphate acyltransferase epsilon (AGPAT5)
4. Cytidine triphosphate + PA(a-13:0/a-17:0) => CDP-DG(a-13:0/a-17:0) + Pyrophosphate; enzyme: Phosphatidate cytidylyltransferase 2 (CDS2); EC 2.7.7.41
5. CDP-DG(a-13:0/a-17:0) + Glycerol 3-phosphate => Cytidine monophosphate + PGP(a-13:0/a-17:0); enzyme: CDP-diacylglycerol--glycerol-3-phosphate 3-phosphatidyltransferase, mitochondrial (PGS1); EC 2.7.8.5
6. Water + PGP(a-13:0/a-17:0) => PG(a-13:0/a-17:0) + Phosphate; enzyme: Phosphatidylglycerophosphatase and protein-tyrosine phosphatase 1 (PTPMT1)
7. PG(a-13:0/a-17:0) + CDP-DG(i-24:0/i-21:0) => Cytidine monophosphate + CL(a-13:0/a-17:0/i-24:0/i-21:0); enzyme: Cardiolipin synthase (CRLS1)

Linked pathways
Glycolysis via Dihydroxyacetone phosphate

Proteins
Phosphatidate cytidylyltransferase 2 (CDS2, O95674); Cardiolipin synthase (CRLS1, Q9UJA2); CDP-diacylglycerol--glycerol-3-phosphate 3-phosphatidyltransferase, mitochondrial (PGS1, Q32NB8); Glycerol-3-phosphate acyltransferase 1, mitochondrial (GPAM, Q9HCL2); Glycerol-3-phosphate dehydrogenase [NAD(+)], cytoplasmic (GPD1, P21695); Phosphatidylglycerophosphatase and protein-tyrosine phosphatase 1 (PTPMT1, Q8WUK0); 1-acyl-sn-glycerol-3-phosphate acyltransferase epsilon (AGPAT5, Q9NUQ2)

Metabolites
Anteisoheptadecanoyl-CoA; Anteisotridecanoyl-CoA; CDP-DG(a-13:0/a-17:0); CDP-DG(i-24:0/i-21:0); CL(a-13:0/a-17:0/i-24:0/i-21:0); Coenzyme A; Cytidine monophosphate; Cytidine triphosphate; Dihydroxyacetone phosphate; Glycerol 3-phosphate; Hydrogen Ion; LPA(a-13:0/0:0); NAD; NADH; PA(a-13:0/a-17:0); PG(a-13:0/a-17:0); PGP(a-13:0/a-17:0); Phosphate; Pyrophosphate; Water

References
PMID 16678169, PMID 21173190, PMID 22409430, PMID 18238778, PMID 16460752, PMID 24549054, PMID 7772607, PMID 14702039, PMID 17974005